Reduced_model_CF_ZeLa_P8_Bio146 (LewisLabUCSD/iCHO3K): genome-scale metabolic model of an organism or community that the file does not name
File Reduced_model_CF_ZeLa_P8_Bio146.mat in the GitHub repository LewisLabUCSD/iCHO3K.

The model has 4736 reactions, 3130 metabolites and 2317 genes. Metabolites by compartment: cytosol 1032, mitochondrion 671, endoplasmic reticulum 380, peroxisome 331, extracellular space 266, lysosome 211, Golgi apparatus 180, nucleus 58, mitochondrial intermembrane space 1.

Subsystems (reactions, genes):
- FATTY ACID METABOLISM: 1278, 122
- TRANSPORT, EXTRACELLULAR: 876, 207
- TRANSPORT, MITOCHONDRIAL: 284, 64
- CHOLESTEROL METABOLISM: 181, 33
- NUCLEOTIDE METABOLISM: 161, 160
- TRANSPORT, ENDOPLASMIC RETICULAR: 108, 32
- UNASSIGNED: 105, 526
- EXTRACELLULAR EXCHANGE: 102, 0
- KERATAN SULFATE METABOLISM: 75, 12
- N-GLYCAN METABOLISM: 73, 66
- GLYCEROPHOSPHOLIPID METABOLISM: 73, 118
- EXCHANGE/DEMAND/SINK: 65, 30
- TRANSPORT, PEROXISOMAL: 62, 28
- TRANSPORT, LYSOSOMAL: 60, 36
- KERATAN SULFATE SYNTHESIS: 59, 23
- BILE ACID SYNTHESIS: 55, 43
- INOSITOL PHOSPHATE METABOLISM: 50, 103
- SPHINGOLIPID METABOLISM: 47, 98
- CHONDROITIN SULFATE DEGRADATION: 44, 13
- CHONDROITIN SYNTHESIS: 44, 40
- EICOSANOID METABOLISM: 42, 36
- GLYCOLYSIS/GLUCONEOGENESIS: 41, 87
- FOLATE METABOLISM: 37, 11
- PURINE METABOLISM: 35, 29
- GLYCOSPHINGOLIPID METABOLISM: 35, 45
- TRANSPORT, GOLGI APPARATUS: 33, 25
- VALINE, LEUCINE, AND ISOLEUCINE METABOLISM: 31, 39
- TRYPTOPHAN METABOLISM: 30, 36
- PENTOSE PHOSPHATE PATHWAY: 28, 29
- NAD METABOLISM: 28, 47
- PYRIMIDINE METABOLISM: 28, 31
- ARGININE AND PROLINE METABOLISM: 27, 25
- TRANSPORT, NUCLEAR: 27, 2
- HEPARAN SULFATE DEGRADATION: 27, 8
- PHOSPHATIDYLINOSITOL PHOSPHATE METABOLISM: 23, 25
- METHIONINE AND CYSTEINE METABOLISM: 22, 27
- AMINOSUGAR METABOLISM: 21, 18
- PYRUVATE METABOLISM: 21, 32
- CITRIC ACID CYCLE: 19, 27
- UBIQUINONE AND OTHER TERPENOID-QUINONE SYNTHESIS: 19, 7
- FRUCTOSE AND MANNOSE METABOLISM: 19, 25
- COA METABOLISM: 19, 13
- TYROSINE METABOLISM: 18, 32
- GLUTATHIONE METABOLISM: 17, 20
- UREA CYCLE: 16, 23
- GLYCINE, SERINE, ALANINE AND THREONINE METABOLISM: 14, 17
- TETRAHYDROBIOPTERIN METABOLISM: 14, 6
- PORPHYRIN METABOLISM: 13, 14
- ARACHIDONIC ACID METABOLISM: 11, 15
- PHENYLALANINE METABOLISM: 10, 28
- VITAMIN B6 METABOLISM: 10, 5
- GALACTOSE METABOLISM: 10, 17
- GLUTAMATE METABOLISM: 9, 13
- O-GLYCAN SYNTHESIS: 9, 28
- PROTEIN ASSEMBLY: 9, 19
- STARCH AND SUCROSE METABOLISM: 9, 9
- GLYCEROLIPID METABOLISM: 9, 20
- PROPANOATE METABOLISM: 9, 17
- LYSINE METABOLISM: 8, 9
- ALANINE AND ASPARTATE METABOLISM: 7, 7
- BETA-ALANINE METABOLISM: 7, 17
- STEROID METABOLISM: 7, 14
- BIOMASS: 6, 60
- SQUALENE AND CHOLESTEROL SYNTHESIS: 6, 7
- BLOOD GROUP SYNTHESIS: 6, 13
- C5-BRANCHED DIBASIC ACID METABOLISM: 6, 4
- GLYOXYLATE AND DICARBOXYLATE METABOLISM: 5, 7
- VITAMIN B2 METABOLISM: 5, 5
- HYALURONAN METABOLISM: 5, 9
- GLYCOSYLPHOSPHATIDYLINOSITOL-ANCHOR BIOSYNTHESIS: 5, 5
- INTRACELLULAR SOURCE/SINK: 5, 0
- OXIDATIVE PHOSPHORYLATION: 4, 43
- VITAMIN A METABOLISM: 4, 4
- BUTANOATE METABOLISM: 4, 9
- TAURINE AND HYPOTAURINE METABOLISM: 4, 5
- R GROUP SYNTHESIS: 4, 0
- PROTEIN MODIFICATION: 3, 199
- NUCLEOTIDE SALVAGE PATHWAY: 3, 2
- CARNITINE SHUTTLE: 3, 2
- D-ALANINE METABOLISM: 3, 3
- ROS DETOXIFICATION: 3, 2
- PENTOSE AND GLUCURONATE INTERCONVERSIONS: 2, 2
- GLYCAN AND GLYCOSAMINOGLYCAN METABOLISM: 2, 4
- THIAMINE METABOLISM: 2, 1
- ASCORBATE AND ALDARATE METABOLISM: 2, 3
- ANDROGEN AND ESTROGEN SYNTHESIS AND METABOLISM: 2, 7
- SELENOAMINO ACID METABOLISM: 2, 1
- CYTOCHROME METABOLISM: 2, 9
- PROTEIN DEGRADATION: 2, 0
- INTRACELLULAR DEMAND: 2, 0
- METHIONINE METABOLISM: 1, 3
- AMINO ACID DERIVATIVE: 1, 3
- CYSTEINE METABOLISM: 1, 1
- FATTY ACID OXIDATION: 1, 3